A KEGG organism pathway
Organism: Sphingobium sp. SYK-6 (Prokaryotes > Bacteria > Alphaproteobacteria > Sphingobium)
The steps and any description are KEGG's general ones. This genome's genes are matched to them by orthology.

## Reaction sequence 1
(1) L-Serine => O-Acetyl-L-serine. L-Serine + Acetyl-CoA <=> O-Acetyl-L-serine + CoA (R00586, EC 2.3.1.30). Catalysed by serine O-acetyltransferase: cysE (SLG_08850), SLG_34250.
(2) O-Acetyl-L-serine + Hydrogen sulfide => L-Cysteine. O-Acetyl-L-serine + Hydrogen sulfide <=> L-Cysteine + Acetate (R00897, EC 2.5.1.47). Catalysed by cysteine synthase: cysK (SLG_05810), cysK (SLG_13530).

## Reaction sequence 2
(1) Sulfate <=> Adenylyl sulfate. ATP + Sulfate <=> Diphosphate + Adenylyl sulfate (R00529, EC 2.7.7.4). Catalysed by bifunctional enzyme CysN/CysC: cysNC (SLG_22430); sulfate adenylyltransferase subunit 2: cysD (SLG_22440).
(2) Adenylyl sulfate => 3'-Phosphoadenylyl sulfate. ATP + Adenylyl sulfate <=> ADP + 3'-Phosphoadenylyl sulfate (R00509, EC 2.7.1.25). Catalysed by bifunctional enzyme CysN/CysC: cysNC.
(3) 3'-Phosphoadenylyl sulfate => Sulfite. Thioredoxin + 3'-Phosphoadenylyl sulfate <=> Thioredoxin disulfide + Sulfite + Adenosine 3',5'-bisphosphate (R02021, EC 1.8.4.8). Catalysed by phosphoadenosine phosphosulfate reductase: cysH (SLG_32310).
(4) Sulfite <=> Hydrogen sulfide. Hydrogen sulfide + 3 NADP+ + 3 H2O <=> Sulfite + 3 NADPH + 3 H+ (R00858, EC 1.8.1.2). Catalysed by sulfite reductase (NADPH) hemoprotein beta-component: SLG_32290.

## Reaction sequence 3 (genes listed for only part of it)
(1) S,S-Dimethyl-beta-propiothetin => 3-(Methylthio)propanoate. Reaction R10333. No gene is listed for this step.
(2) 3-(Methylthio)propanoate => 3-(Methylthio)propanoyl-CoA. Reaction R10820. No gene is listed for this step.
(3) 3-(Methylthio)propanoyl-CoA => 3-(Methylthio)acryloyl-CoA. 3-(Methylthio)propanoyl-CoA + Acceptor <=> 3-(Methylthio)acryloyl-CoA + Reduced acceptor (R11130, EC 1.3.99.41). Catalysed by 3-(methylsulfanyl)propanoyl-CoA dehydrogenase: SLG_05600, SLG_13500.
(4) 3-(Methylthio)acryloyl-CoA => Methanethiol + Acetaldehyde. 3-(Methylthio)acryloyl-CoA + 2 H2O <=> Acetaldehyde + Methanethiol + CoA + CO2 (R10936, EC 4.2.1.155). Catalysed by (methylthio)acryloyl-CoA hydratase: SLG_07670, SLG_35020.

## Further reactions
  3'-Phosphoadenylyl sulfate => Adenylyl sulfate. 3'-Phosphoadenylyl sulfate + H2O <=> Adenylyl sulfate + Orthophosphate (R00508, EC 3.1.3.7). Catalysed by 3'(2'), 5'-bisphosphate nucleotidase: SLG_22420.
  O-Succinyl-L-homoserine + Hydrogen sulfide => Succinate + L-Homocysteine. O-Succinyl-L-homoserine + Hydrogen sulfide <=> L-Homocysteine + Succinate (R01288, EC 2.5.1.-). Catalysed by O-succinylhomoserine sulfhydrylase: metB (SLG_25760).
  Hydrogen sulfide => Polysulfide. n Hydrogen sulfide + n Quinone <=> Polysulfide + n Hydroquinone (R10152, EC 1.8.5.4). Catalysed by sulfide:quinone oxidoreductase: SLG_25670.
  Methanethiol => Dimethyl sulfide. S-Adenosyl-L-methionine + Methanethiol <=> S-Adenosyl-L-homocysteine + Dimethyl sulfide (R11546, EC 2.1.1.334). Catalysed by methanethiol S-methyltransferase: SLG_p_00950.
  Thiosulfate => Sulfite. Thiosulfate + Cyanide ion <=> Sulfite + Thiocyanate (R01931, EC 2.8.1.1). Catalysed by thiosulfate/3-mercaptopyruvate sulfurtransferase: SLG_38820.
  L-Homoserine => O-Succinyl-L-homoserine. Succinyl-CoA + L-Homoserine <=> CoA + O-Succinyl-L-homoserine (R01777, EC 2.3.1.46). Catalysed by homoserine O-acetyltransferase/O-succinyltransferase: metX (SLG_02120), SLG_18220.

Name of this pathway: Sulfur metabolism - Sphingobium sp. SYK-6
KEGG pathway ssy00920
Class: Metabolism > Energy metabolism

Sulfur is an essential element for life and the metabolism of organic sulfur compounds plays an important role in the global sulfur cycle. Sulfur occurs in various oxidation states ranging from +6 in sulfate to -2 in sulfide (H2S). Sulfate reduction can occur in both an energy consuming assimilatory pathway and an energy producing dissimilatory pathway. The assimilatory pathway, which is found in a wide range of organisms, produces reduced sulfur compounds for the biosynthesis of S-containing amino acids and does not lead to direct excretion of sulfide. In the dissimilatory pathway, which is restricted to obligatory anaerobic bacterial and archaeal lineages, sulfate (or sulfur) is the terminal electron acceptor of the respiratory chain producing large quantities of inorganic sulfide. Both pathways start from the activation of sulfate by reaction with ATP to form adenylyl sulfate (APS). In the assimilatory pathway APS is converted to 3'-phosphoadenylyl sulfate (PAPS) and then reduced to sulfite, and sulfite is further reduced to sulfide by the assimilatory sulfite reductase. In the dissimilatory pathway APS is directly reduced to sulfite, and sulfite is further reduced to sulfide by the dissimilatory sulfite reductase. The capacity for oxidation of sulfur is quite widespread among bacteria and archaea, comprising phototrophs and chemolithoautotrophs. The SOX (sulfur-oxidation) system is a well-known sulfur oxidation pathway and is found in both photosynthetic and non-photosynthetic sulfur-oxidizing bacteria. Green sulfur bacteria and purple sulfur bacteria carry out anoxygenic photosynthesis with reduced sulfur compounds such as sulfide and elemental sulfur, as well as thiosulfate (in some species with the SOX system), as the electron donor for photoautotrophic growth. In some chemolithoautotrophic sulfur oxidizers (such as Thiobacillus denitrificans), it has been suggested that dissimilatory sulfur reduction enzymes operate in the reverse direction, forming a sulfur oxidation pathway from sulfite to APS and then to sulfate.

## Modules complete in this genome
  Cysteine biosynthesis, serine => cysteine (M00021)
